One subsystem of AGORA2 Escherichia coli 99 0713, a genome-scale metabolic model of Escherichia coli 99 0713, version 2.01: 1140 reactions (part 5 of 5).

925. SKF 104557  (N-Despropyl Ropinirole) diffusion extracellular to periplasm
   SKF 104557 (N-Despropyl Ropinirole) [extracellular space] ⇌ SKF 104557 (N-Despropyl Ropinirole) [periplasm]

926. SKF 96990 Glucuronide diffusion extracellular to periplasm
   SKF 96990 Glucuronide [extracellular space] ⇌ SKF 96990 Glucuronide [periplasm]

927. Glucuronate transport in via proton symport SKF 96990 Glucuronide, periplasmatic
   H+ [periplasm] + SKF 96990 Glucuronide [periplasm] → H+ [cytosol] + SKF 96990 Glucuronide [cytosol]

928. beta-glucuronidase reaction product export SKF 96990, periplasmatic
   SKF 96990 [cytosol] → SKF 96990 [periplasm]

929. SKF 96990 diffusion extracellular to periplasm
   SKF 96990 [extracellular space] ⇌ SKF 96990 [periplasm]

930. SKF 89124 Glucuronide diffusion extracellular to periplasm
   SKF 89124 Glucuronide [extracellular space] ⇌ SKF 89124 Glucuronide [periplasm]

931. Glucuronate transport in via proton symport SKF 89124 Glucuronide, periplasmatic
   H+ [periplasm] + SKF 89124 Glucuronide [periplasm] → H+ [cytosol] + SKF 89124 Glucuronide [cytosol]

932. beta-glucuronidase reaction product export Hydroxy Ropinirole, periplasmatic
   Hydroxy Ropinirole [cytosol] → Hydroxy Ropinirole [periplasm]

933. Hydroxy Ropinirole diffusion extracellular to periplasm
   Hydroxy Ropinirole [extracellular space] ⇌ Hydroxy Ropinirole [periplasm]

934. rosuvastatin-glucuronide diffusion extracellular to periplasm
   rosuvastatin-glucuronide [extracellular space] ⇌ rosuvastatin-glucuronide [periplasm]

935. Glucuronate transport in via proton symport rosuvastatin-glucuronide, periplasmatic
   H+ [periplasm] + rosuvastatin-glucuronide [periplasm] → H+ [cytosol] + rosuvastatin-glucuronide [cytosol]

936. beta-glucuronidase reaction product export rosuvastatin, periplasmatic
   rosuvastatin [cytosol] → rosuvastatin [periplasm]

937. rosuvastatin diffusion extracellular to periplasm
   rosuvastatin [extracellular space] ⇌ rosuvastatin [periplasm]

938. R-6-Hydroxywarfarin Glucuronate diffusion extracellular to periplasm
   R-6-Hydroxywarfarin Glucuronate [extracellular space] ⇌ R-6-Hydroxywarfarin Glucuronate [periplasm]

939. Glucuronate transport in via proton symport R-6-Hydroxywarfarin Glucuronate, periplasmatic
   R-6-Hydroxywarfarin Glucuronate [periplasm] + H+ [periplasm] → R-6-Hydroxywarfarin Glucuronate [cytosol] + H+ [cytosol]

940. beta-glucuronidase reaction product export R-6-Hydroxywarfarin, periplasmatic
   R-6-Hydroxywarfarin [cytosol] → R-6-Hydroxywarfarin [periplasm]

941. R-6-Hydroxywarfarin diffusion extracellular to periplasm
   R-6-Hydroxywarfarin [extracellular space] ⇌ R-6-Hydroxywarfarin [periplasm]

942. R-7-Hydroxy Warfarin Glucuronate diffusion extracellular to periplasm
   R-7-Hydroxy Warfarin Glucuronate [extracellular space] ⇌ R-7-Hydroxy Warfarin Glucuronate [periplasm]

943. Glucuronate transport in via proton symport R-7-Hydroxy Warfarin Glucuronate, periplasmatic
   R-7-Hydroxy Warfarin Glucuronate [periplasm] + H+ [periplasm] → R-7-Hydroxy Warfarin Glucuronate [cytosol] + H+ [cytosol]

944. beta-glucuronidase reaction product export R-7-Hydroxywarfarin, periplasmatic
   R-7-Hydroxywarfarin [cytosol] → R-7-Hydroxywarfarin [periplasm]

945. R-7-Hydroxywarfarin diffusion extracellular to periplasm
   R-7-Hydroxywarfarin [extracellular space] ⇌ R-7-Hydroxywarfarin [periplasm]

946. R-8-Hydroxywarfarin Glucuronate diffusion extracellular to periplasm
   R-8-Hydroxywarfarin Glucuronate [extracellular space] ⇌ R-8-Hydroxywarfarin Glucuronate [periplasm]

947. Glucuronate transport in via proton symport R-8-Hydroxywarfarin Glucuronate, periplasmatic
   R-8-Hydroxywarfarin Glucuronate [periplasm] + H+ [periplasm] → R-8-Hydroxywarfarin Glucuronate [cytosol] + H+ [cytosol]

948. beta-glucuronidase reaction product export R-8-Hydroxywarfarin, periplasmatic
   R-8-Hydroxywarfarin [cytosol] → R-8-Hydroxywarfarin [periplasm]

949. R-8-Hydroxywarfarin diffusion extracellular to periplasm
   R-8-Hydroxywarfarin [extracellular space] ⇌ R-8-Hydroxywarfarin [periplasm]

950. Salicin diffusion extracellular to periplasm
   Salicin [extracellular space] ⇌ Salicin [periplasm]

951. salicin transport via PEP:Pyr PTS, periplasmatic
   Phosphoenolpyruvate [cytosol] + Salicin [periplasm] → Pyruvate [cytosol] + Salicin 6-phosphate [cytosol]

952. D-glucitol diffusion extracellular to periplasm
   D-glucitol [extracellular space] ⇌ D-glucitol [periplasm]

953. D sorbitol transport via PEPPyr PTS, periplasmatic
   Phosphoenolpyruvate [cytosol] + D-glucitol [periplasm] → Pyruvate [cytosol] + D-Sorbitol 6-phosphate [cytosol]

954. beta-glucuronidase reaction product export Sb-611855 (Intermediate Of M3), periplasmatic
   Sb-611855 (Intermediate Of M3) [cytosol] → Sb-611855 (Intermediate Of M3) [periplasm]

955. Sb-611855 (Intermediate Of M3) diffusion extracellular to periplasm
   Sb-611855 (Intermediate Of M3) [extracellular space] ⇌ Sb-611855 (Intermediate Of M3) [periplasm]

956. beta-glucuronidase reaction product export Sb_Y (Intermediate Of M4), periplasmatic
   Sb_Y (Intermediate Of M4) [cytosol] → Sb_Y (Intermediate Of M4) [periplasm]

957. Sb_Y (Intermediate Of M4) diffusion extracellular to periplasm
   Sb_Y (Intermediate Of M4) [extracellular space] ⇌ Sb_Y (Intermediate Of M4) [periplasm]

958. SCH 488128 diffusion extracellular to periplasm
   SCH 488128 [extracellular space] ⇌ SCH 488128 [periplasm]

959. Glucuronate transport in via proton symport SCH 488128, periplasmatic
   H+ [periplasm] + SCH 488128 [periplasm] → H+ [cytosol] + SCH 488128 [cytosol]

960. SCH 57871 Glucuronide diffusion extracellular to periplasm
   SCH 57871 Glucuronide [extracellular space] ⇌ SCH 57871 Glucuronide [periplasm]

961. Glucuronate transport in via proton symport SCH 57871 Glucuronide, periplasmatic
   H+ [periplasm] + SCH 57871 Glucuronide [periplasm] → H+ [cytosol] + SCH 57871 Glucuronide [cytosol]

962. beta-glucuronidase reaction product export SCH 57871, periplasmatic
   SCH 57871 [cytosol] → SCH 57871 [periplasm]

963. SCH 57871 diffusion extracellular to periplasm
   SCH 57871 [extracellular space] ⇌ SCH 57871 [periplasm]

964. selenite diffusion extracellular to periplasm
   selenite [extracellular space] ⇌ selenite [periplasm]

965. selenate diffusion extracellular to periplasm
   selenate [extracellular space] ⇌ selenate [periplasm]

966. D-serine diffusion extracellular to periplasm
   D-serine [extracellular space] ⇌ D-serine [periplasm]

967. d_Serine transport via proton symport, periplasmatic
   H+ [periplasm] + D-serine [periplasm] ⇌ H+ [cytosol] + D-serine [cytosol]

968. L-serine diffusion extracellular to periplasm
   L-serine [extracellular space] ⇌ L-serine [periplasm]

969. Major Facilitator (Mfs) Tcdb:2.A.18.8.1, periplasmatic
   H+ [periplasm] + L-serine [periplasm] → H+ [cytosol] + L-serine [cytosol]

970. Major Facilitator (Mfs) Tcdb:2.A.1.44.1, periplasmatic
   L-serine [periplasm] ⇌ L-serine [cytosol]

971. Nw 1689 Acyl Glucuronide diffusion extracellular to periplasm
   Nw 1689 Acyl Glucuronide [extracellular space] ⇌ Nw 1689 Acyl Glucuronide [periplasm]

972. Glucuronate transport in via proton symport Nw 1689 Acyl Glucuronide, periplasmatic
   H+ [periplasm] + Nw 1689 Acyl Glucuronide [periplasm] → H+ [cytosol] + Nw 1689 Acyl Glucuronide [cytosol]

973. beta-glucuronidase reaction product export Nw 1689 (N-Dealkylated Safinamide), periplasmatic
   Nw 1689 (N-Dealkylated Safinamide) [cytosol] → Nw 1689 (N-Dealkylated Safinamide) [periplasm]

974. Nw 1689 (N-Dealkylated Safinamide) diffusion extracellular to periplasm
   Nw 1689 (N-Dealkylated Safinamide) [extracellular space] ⇌ Nw 1689 (N-Dealkylated Safinamide) [periplasm]

975. Sulfathiazole Glucuronide diffusion extracellular to periplasm
   Sulfathiazole Glucuronide [extracellular space] ⇌ Sulfathiazole Glucuronide [periplasm]

976. Glucuronate transport in via proton symport Sulfathiazole Glucuronide, periplasmatic
   H+ [periplasm] + Sulfathiazole Glucuronide [periplasm] → H+ [cytosol] + Sulfathiazole Glucuronide [cytosol]

977. beta-glucuronidase reaction product export Sulfathiazole, periplasmatic
   Sulfathiazole [cytosol] → Sulfathiazole [periplasm]

978. Sulfathiazole diffusion extracellular to periplasm
   Sulfathiazole [extracellular space] ⇌ Sulfathiazole [periplasm]

979. Siroheme diffusion extracellular to periplasm
   Siroheme [extracellular space] ⇌ Siroheme [periplasm]

980. Siroheme transport via ABC system, periplasmatic
   ATP [cytosol] + H2O [cytosol] + Siroheme [periplasm] → ADP [cytosol] + H+ [cytosol] + phosphate [cytosol] + Siroheme [cytosol]

981. simvastatin-acyl-glucuronide diffusion extracellular to periplasm
   simvastatin-acyl-glucuronide [extracellular space] ⇌ simvastatin-acyl-glucuronide [periplasm]

982. Glucuronate transport in via proton symport simvastatin-acyl-glucuronide, periplasmatic
   H+ [periplasm] + simvastatin-acyl-glucuronide [periplasm] → H+ [cytosol] + simvastatin-acyl-glucuronide [cytosol]

983. 2-Sulfamoylacetylphenol Glucuronide diffusion extracellular to periplasm
   2-Sulfamoylacetylphenol Glucuronide [extracellular space] ⇌ 2-Sulfamoylacetylphenol Glucuronide [periplasm]

984. Glucuronate transport in via proton symport 2-Sulfamoylacetylphenol Glucuronide, periplasmatic
   H+ [periplasm] + 2-Sulfamoylacetylphenol Glucuronide [periplasm] → H+ [cytosol] + 2-Sulfamoylacetylphenol Glucuronide [cytosol]

985. beta-glucuronidase reaction product export 2-Sulfamoylacetylphenol, periplasmatic
   2-Sulfamoylacetylphenol [cytosol] → 2-Sulfamoylacetylphenol [periplasm]

986. 2-Sulfamoylacetylphenol diffusion extracellular to periplasm
   2-Sulfamoylacetylphenol [extracellular space] ⇌ 2-Sulfamoylacetylphenol [periplasm]

987. beta-glucuronidase reaction product export simvastatin dihydroxy acid form, periplasmatic
   simvastatin dihydroxy acid form [cytosol] → simvastatin dihydroxy acid form [periplasm]

988. simvastatin dihydroxy acid form diffusion extracellular to periplasm
   simvastatin dihydroxy acid form [extracellular space] ⇌ simvastatin dihydroxy acid form [periplasm]

989. SN38 glucuronide diffusion extracellular to periplasm
   SN38 glucuronide [extracellular space] ⇌ SN38 glucuronide [periplasm]

990. Glucuronate transport in via proton symport SN38 glucuronide, periplasmatic
   H+ [periplasm] + SN38 glucuronide [periplasm] → H+ [cytosol] + SN38 glucuronide [cytosol]

991. beta-glucuronidase reaction product export SN-38 (active metabolite of irinotecan), periplasmatic
   SN-38 [cytosol] → SN-38 [periplasm]

992. SN-38 diffusion extracellular to periplasm
   SN-38 [extracellular space] ⇌ SN-38 [periplasm]

993. sulfate diffusion extracellular to periplasm
   sulfate [extracellular space] ⇌ sulfate [periplasm]

994. sulfate transport in via proton symport, periplasmatic
   H+ [periplasm] + sulfate [periplasm] ⇌ H+ [cytosol] + sulfate [cytosol]

995. sulfate transport via ABC system, periplasmatic, EC 3.6.3.25
   ATP [cytosol] + H2O [cytosol] + sulfate [periplasm] → ADP [cytosol] + H+ [cytosol] + phosphate [cytosol] + sulfate [cytosol]

996. Spermidine diffusion extracellular to periplasm
   Spermidine [extracellular space] ⇌ Spermidine [periplasm]

997. spermidine transport via ABC system, periplasmatic, EC 3.6.3.31
   ATP [cytosol] + H2O [cytosol] + Spermidine [periplasm] → ADP [cytosol] + H+ [cytosol] + phosphate [cytosol] + Spermidine [cytosol]

998. Sulfinpyrazone Glucuronide diffusion extracellular to periplasm
   Sulfinpyrazone Glucuronide [extracellular space] ⇌ Sulfinpyrazone Glucuronide [periplasm]

999. Glucuronate transport in via proton symport Sulfinpyrazone Glucuronide, periplasmatic
   H+ [periplasm] + Sulfinpyrazone Glucuronide [periplasm] → H+ [cytosol] + Sulfinpyrazone Glucuronide [cytosol]

1000. Sulfinpyrazone Sulfone Glucuronide diffusion extracellular to periplasm
   Sulfinpyrazone Sulfone Glucuronide [extracellular space] ⇌ Sulfinpyrazone Sulfone Glucuronide [periplasm]

1001. Glucuronate transport in via proton symport Sulfinpyrazone Sulfone Glucuronide, periplasmatic
   H+ [periplasm] + Sulfinpyrazone Sulfone Glucuronide [periplasm] → H+ [cytosol] + Sulfinpyrazone Sulfone Glucuronide [cytosol]

1002. beta-glucuronidase reaction product export Sulfinpyrazone Sulfone, periplasmatic
   Sulfinpyrazone Sulfone [cytosol] → Sulfinpyrazone Sulfone [periplasm]

1003. Sulfinpyrazone Sulfone diffusion extracellular to periplasm
   Sulfinpyrazone Sulfone [extracellular space] ⇌ Sulfinpyrazone Sulfone [periplasm]

1004. beta-glucuronidase reaction product export Sulfinpyrazone, periplasmatic
   Sulfinpyrazone [cytosol] → Sulfinpyrazone [periplasm]

1005. Sulfinpyrazone diffusion extracellular to periplasm
   Sulfinpyrazone [extracellular space] ⇌ Sulfinpyrazone [periplasm]

1006. Sitagliptin M3 (Ether Glucuronide Conjugate Of A Hydroxylated Derivative) diffusion extracellular to periplasm
   Sitagliptin M3 (Ether Glucuronide Conjugate Of A Hydroxylated Derivative) [extracellular space] ⇌ Sitagliptin M3 (Ether Glucuronide Conjugate Of A Hydroxylated Derivative) [periplasm]

1007. Glucuronate transport in via proton symport Sitagliptin M3 (Ether Glucuronide Conjugate Of A Hydroxylated Derivative), periplasm... <Preview truncated at 128 characters>
   H+ [periplasm] + Sitagliptin M3 (Ether Glucuronide Conjugate Of A Hydroxylated Derivative) [periplasm] → H+ [cytosol] + Sitagliptin M3 (Ether Glucuronide Conjugate Of A Hydroxylated Derivative) [cytosol]

1008. Sitagliptin M4 (N-Carbomyl Glucuronide Conjugate) diffusion extracellular to periplasm
   Sitagliptin M4 (N-Carbomyl Glucuronide Conjugate) [extracellular space] ⇌ Sitagliptin M4 (N-Carbomyl Glucuronide Conjugate) [periplasm]

1009. Glucuronate transport in via proton symport Sitagliptin M4 (N-Carbomyl Glucuronide Conjugate), periplasmatic
   H+ [periplasm] + Sitagliptin M4 (N-Carbomyl Glucuronide Conjugate) [periplasm] → H+ [cytosol] + Sitagliptin M4 (N-Carbomyl Glucuronide Conjugate) [cytosol]

1010. beta-glucuronidase reaction product export Sitagliptin, periplasmatic
   Sitagliptin [cytosol] → Sitagliptin [periplasm]

1011. Sitagliptin diffusion extracellular to periplasm
   Sitagliptin [extracellular space] ⇌ Sitagliptin [periplasm]

1012. Sucrose diffusion extracellular to periplasm
   Sucrose [extracellular space] ⇌ Sucrose [periplasm]

1013. sucrose transport via PEP:Pyr PTS, periplasmatic
   Phosphoenolpyruvate [cytosol] + Sucrose [periplasm] → Pyruvate [cytosol] + Sucrose 6-phosphate [cytosol]

1014. sulfoacetate diffusion extracellular to periplasm
   sulfoacetate [extracellular space] ⇌ sulfoacetate [periplasm]

1015. sulfoacetate transport via ABC system, periplasmatic
   ATP [cytosol] + H2O [cytosol] + sulfoacetate [periplasm] → ADP [cytosol] + H+ [cytosol] + phosphate [cytosol] + sulfoacetate [cytosol]

1016. S-4-Hydroxywarfarin Glucuronate diffusion extracellular to periplasm
   S-4-Hydroxywarfarin Glucuronate [extracellular space] ⇌ S-4-Hydroxywarfarin Glucuronate [periplasm]

1017. Glucuronate transport in via proton symport S-4-Hydroxywarfarin Glucuronate, periplasmatic
   S-4-Hydroxywarfarin Glucuronate [periplasm] + H+ [periplasm] → S-4-Hydroxywarfarin Glucuronate [cytosol] + H+ [cytosol]

1018. beta-glucuronidase reaction product export S-4-Hydroxywarfarin, periplasmatic
   S-4-Hydroxywarfarin [cytosol] → S-4-Hydroxywarfarin [periplasm]

1019. S-4-Hydroxywarfarin diffusion extracellular to periplasm
   S-4-Hydroxywarfarin [extracellular space] ⇌ S-4-Hydroxywarfarin [periplasm]

1020. S-6-Hydroxywarfarin Glucuronate diffusion extracellular to periplasm
   S-6-Hydroxywarfarin Glucuronate [extracellular space] ⇌ S-6-Hydroxywarfarin Glucuronate [periplasm]

1021. Glucuronate transport in via proton symport S-6-Hydroxywarfarin Glucuronate, periplasmatic
   S-6-Hydroxywarfarin Glucuronate [periplasm] + H+ [periplasm] → S-6-Hydroxywarfarin Glucuronate [cytosol] + H+ [cytosol]

1022. beta-glucuronidase reaction product export S-6-Hydroxywarfarin, periplasmatic
   S-6-Hydroxywarfarin [cytosol] → S-6-Hydroxywarfarin [periplasm]

1023. S-6-Hydroxywarfarin diffusion extracellular to periplasm
   S-6-Hydroxywarfarin [extracellular space] ⇌ S-6-Hydroxywarfarin [periplasm]

1024. D-Tagaturonate diffusion extracellular to periplasm
   D-Tagaturonate [extracellular space] ⇌ D-Tagaturonate [periplasm]

1025. D-Tagaturonate transport via ABC system, periplasmatic
   ATP [cytosol] + H2O [cytosol] + D-Tagaturonate [periplasm] → ADP [cytosol] + H+ [cytosol] + phosphate [cytosol] + D-Tagaturonate [cytosol]

1026. N-(2-Methyl-3-Chlorophenyl)-Anthranilic Acid diffusion extracellular to periplasm
   N-(2-Methyl-3-Chlorophenyl)-Anthranilic Acid [extracellular space] ⇌ N-(2-Methyl-3-Chlorophenyl)-Anthranilic Acid [periplasm]

1027. Glucuronate transport in via proton symport N-(2-Methyl-3-Chlorophenyl)-Anthranilic Acid, periplasmatic
   H+ [periplasm] + N-(2-Methyl-3-Chlorophenyl)-Anthranilic Acid [periplasm] → H+ [cytosol] + N-(2-Methyl-3-Chlorophenyl)-Anthranilic Acid [cytosol]

1028. Taurine diffusion extracellular to periplasm
   Taurine [extracellular space] ⇌ Taurine [periplasm]

1029. taurine transport via ABC system, periplasmatic, EC 3.6.3.36
   ATP [cytosol] + H2O [cytosol] + Taurine [periplasm] → ADP [cytosol] + H+ [cytosol] + phosphate [cytosol] + Taurine [cytosol]

1030. Taurocholate diffusion extracellular to periplasm
   taurocholate [extracellular space] ⇌ taurocholate [periplasm]

1031. taurochenodeoxycholate diffusion extracellular to periplasm
   taurochenodeoxycholate [extracellular space] ⇌ taurochenodeoxycholate [periplasm]

1032. Taurodeoxycholic acid diffusion extracellular to periplasm
   Taurodeoxycholic acid [extracellular space] ⇌ Taurodeoxycholic acid [periplasm]

1033. Troglitazone Glucuronide diffusion extracellular to periplasm
   Troglitazone Glucuronide [extracellular space] ⇌ Troglitazone Glucuronide [periplasm]

1034. Glucuronate transport in via proton symport Troglitazone Glucuronide, periplasmatic
   H+ [periplasm] + Troglitazone Glucuronide [periplasm] → H+ [cytosol] + Troglitazone Glucuronide [cytosol]

1035. beta-glucuronidase reaction product export Troglitazone, periplasmatic
   Troglitazone [cytosol] → Troglitazone [periplasm]

1036. Troglitazone diffusion extracellular to periplasm
   Troglitazone [extracellular space] ⇌ Troglitazone [periplasm]

1037. Tetrahydrofolate secretion, periplasmatic
   5,6,7,8-Tetrahydrofolate [cytosol] → 5,6,7,8-Tetrahydrofolate [periplasm]

1038. 5,6,7,8-Tetrahydrofolate diffusion extracellular to periplasm
   5,6,7,8-Tetrahydrofolate [extracellular space] ⇌ 5,6,7,8-Tetrahydrofolate [periplasm]

1039. Thiamin diffusion extracellular to periplasm
   Thiamin [extracellular space] ⇌ Thiamin [periplasm]

1040. thiamine transport via ABC system, periplasmatic
   ATP [cytosol] + H2O [cytosol] + Thiamin [periplasm] → ADP [cytosol] + H+ [cytosol] + phosphate [cytosol] + Thiamin [cytosol]

1041. Thiamine export via diffusion, periplasmatic
   Thiamin [cytosol] → Thiamin [periplasm]

1042. L-threonine diffusion extracellular to periplasm
   L-threonine [extracellular space] ⇌ L-threonine [periplasm]

1043. L-threonine reversible transport via proton symport, periplasmatic
   H+ [periplasm] + L-threonine [periplasm] ⇌ H+ [cytosol] + L-threonine [cytosol]

1044. beta-glucuronidase reaction product export thiomethyl-sulphoxide-conjugate-acetaminophen, periplasmatic
   thiomethyl-sulphoxide-conjugate-acetaminophen [cytosol] → thiomethyl-sulphoxide-conjugate-acetaminophen [periplasm]

1045. thiomethyl-sulphoxide-conjugate-acetaminophen diffusion extracellular to periplasm
   thiomethyl-sulphoxide-conjugate-acetaminophen [extracellular space] ⇌ thiomethyl-sulphoxide-conjugate-acetaminophen [periplasm]

1046. Thymidine diffusion extracellular to periplasm
   Thymidine [extracellular space] ⇌ Thymidine [periplasm]

1047. Thymidine Transport in via Proton Symport Reversible, periplasmatic
   H+ [periplasm] + Thymidine [periplasm] ⇌ H+ [cytosol] + Thymidine [cytosol]

1048. Thymidine Transport in via Sodium Symport, periplasmatic
   Sodium [periplasm] + Thymidine [periplasm] → Sodium [cytosol] + Thymidine [cytosol]

1049. beta-glucuronidase reaction product export Tolfenamic Acid 1A, periplasmatic
   Tolfenamic Acid 1A [cytosol] → Tolfenamic Acid 1A [periplasm]

1050. Tolfenamic Acid 1A diffusion extracellular to periplasm
   Tolfenamic Acid 1A [extracellular space] ⇌ Tolfenamic Acid 1A [periplasm]

1051. beta-glucuronidase reaction product export Tolfenamic Acid 1B, periplasmatic
   Tolfenamic Acid 1B [cytosol] → Tolfenamic Acid 1B [periplasm]

1052. Tolfenamic Acid 1B diffusion extracellular to periplasm
   Tolfenamic Acid 1B [extracellular space] ⇌ Tolfenamic Acid 1B [periplasm]

1053. beta-glucuronidase reaction product export Tolfenamic Acid 1X, periplasmatic
   Tolfenamic Acid 1X [cytosol] → Tolfenamic Acid 1X [periplasm]

1054. Tolfenamic Acid 1X diffusion extracellular to periplasm
   Tolfenamic Acid 1X [extracellular space] ⇌ Tolfenamic Acid 1X [periplasm]

1055. beta-glucuronidase reaction product export Tolfenamic Acid 2A, periplasmatic
   Tolfenamic Acid 2A [cytosol] → Tolfenamic Acid 2A [periplasm]

1056. Tolfenamic Acid 2A diffusion extracellular to periplasm
   Tolfenamic Acid 2A [extracellular space] ⇌ Tolfenamic Acid 2A [periplasm]

1057. beta-glucuronidase reaction product export Tolfenamic Acid 2, periplasmatic
   Tolfenamic Acid 2 [cytosol] → Tolfenamic Acid 2 [periplasm]

1058. Tolfenamic Acid 2 diffusion extracellular to periplasm
   Tolfenamic Acid 2 [extracellular space] ⇌ Tolfenamic Acid 2 [periplasm]

1059. beta-glucuronidase reaction product export Tolfenamic Acid 3, periplasmatic
   Tolfenamic Acid 3 [cytosol] → Tolfenamic Acid 3 [periplasm]

1060. Tolfenamic Acid 3 diffusion extracellular to periplasm
   Tolfenamic Acid 3 [extracellular space] ⇌ Tolfenamic Acid 3 [periplasm]

1061. beta-glucuronidase reaction product export Tolfenamic Acid 4, periplasmatic
   Tolfenamic Acid 4 [cytosol] → Tolfenamic Acid 4 [periplasm]

1062. Tolfenamic Acid 4 diffusion extracellular to periplasm
   Tolfenamic Acid 4 [extracellular space] ⇌ Tolfenamic Acid 4 [periplasm]

1063. N-(2-Hydroxymethyl-3-Chlorophenyl)-Anthranilic Acid  diffusion extracellular to periplasm
   N-(2-Hydroxymethyl-3-Chlorophenyl)-Anthranilic Acid [extracellular space] ⇌ N-(2-Hydroxymethyl-3-Chlorophenyl)-Anthranilic Acid [periplasm]

1064. Glucuronate transport in via proton symport N-(2-Hydroxymethyl-3-Chlorophenyl)-Anthranilic Acid, periplasmatic
   H+ [periplasm] + N-(2-Hydroxymethyl-3-Chlorophenyl)-Anthranilic Acid [periplasm] → H+ [cytosol] + N-(2-Hydroxymethyl-3-Chlorophenyl)-Anthranilic Acid [cytosol]

1065. N-(2-Hydroxymethyl-3-Chloro-4-Hydroxyphenyl)-Anthranilic Acid  diffusion extracellular to periplasm
   N-(2-Hydroxymethyl-3-Chloro-4-Hydroxyphenyl)-Anthranilic Acid [extracellular space] ⇌ N-(2-Hydroxymethyl-3-Chloro-4-Hydroxyphenyl)-Anthranilic Acid [periplasm]

1066. Glucuronate transport in via proton symport N-(2-Hydroxymethyl-3-Chloro-4-Hydroxyphenyl)-Anthranilic Acid, periplasmatic
   H+ [periplasm] + N-(2-Hydroxymethyl-3-Chloro-4-Hydroxyphenyl)-Anthranilic Acid [periplasm] → H+ [cytosol] + N-(2-Hydroxymethyl-3-Chloro-4-Hydroxyphenyl)-Anthranilic Acid [cytosol]

1067. N-(2-Formyl-3-Chlorophenyl) Anthranilic Acid  diffusion extracellular to periplasm
   N-(2-Formyl-3-Chlorophenyl) Anthranilic Acid [extracellular space] ⇌ N-(2-Formyl-3-Chlorophenyl) Anthranilic Acid [periplasm]

1068. Glucuronate transport in via proton symport N-(2-Formyl-3-Chlorophenyl) Anthranilic Acid, periplasmatic
   H+ [periplasm] + N-(2-Formyl-3-Chlorophenyl) Anthranilic Acid [periplasm] → H+ [cytosol] + N-(2-Formyl-3-Chlorophenyl) Anthranilic Acid [cytosol]

1069. Tolfenamic Acid M4A diffusion extracellular to periplasm
   Tolfenamic Acid M4A [extracellular space] ⇌ Tolfenamic Acid M4A [periplasm]

1070. Glucuronate transport in via proton symport Tolfenamic Acid M4A, periplasmatic
   H+ [periplasm] + Tolfenamic Acid M4A [periplasm] → H+ [cytosol] + Tolfenamic Acid M4A [cytosol]

1071. N-(2-Methyl-3- Chloro-4-Hydroxyphenyl)-Anthranilic Acid  diffusion extracellular to periplasm
   N-(2-Methyl-3- Chloro-4-Hydroxyphenyl)-Anthranilic Acid [extracellular space] ⇌ N-(2-Methyl-3- Chloro-4-Hydroxyphenyl)-Anthranilic Acid [periplasm]

1072. Glucuronate transport in via proton symport N-(2-Methyl-3- Chloro-4-Hydroxyphenyl)-Anthranilic Acid, periplasmatic
   H+ [periplasm] + N-(2-Methyl-3- Chloro-4-Hydroxyphenyl)-Anthranilic Acid [periplasm] → H+ [cytosol] + N-(2-Methyl-3- Chloro-4-Hydroxyphenyl)-Anthranilic Acid [cytosol]

1073. Tolfenamic Acid M5A diffusion extracellular to periplasm
   Tolfenamic Acid M5A [extracellular space] ⇌ Tolfenamic Acid M5A [periplasm]

1074. Glucuronate transport in via proton symport Tolfenamic Acid M5A, periplasmatic
   H+ [periplasm] + Tolfenamic Acid M5A [periplasm] → H+ [cytosol] + Tolfenamic Acid M5A [cytosol]

1075. Tolfenamic Acid M5B diffusion extracellular to periplasm
   Tolfenamic Acid M5B [extracellular space] ⇌ Tolfenamic Acid M5B [periplasm]

1076. Glucuronate transport in via proton symport Tolfenamic Acid M5B, periplasmatic
   H+ [periplasm] + Tolfenamic Acid M5B [periplasm] → H+ [cytosol] + Tolfenamic Acid M5B [cytosol]

1077. N-(2-Methyl-3-Chloro-5-Hydroxyphenyl)-Anthranilic Acid  diffusion extracellular to periplasm
   N-(2-Methyl-3-Chloro-5-Hydroxyphenyl)-Anthranilic Acid [extracellular space] ⇌ N-(2-Methyl-3-Chloro-5-Hydroxyphenyl)-Anthranilic Acid [periplasm]

1078. Glucuronate transport in via proton symport N-(2-Methyl-3-Chloro-5-Hydroxyphenyl)-Anthranilic Acid, periplasmatic
   H+ [periplasm] + N-(2-Methyl-3-Chloro-5-Hydroxyphenyl)-Anthranilic Acid [periplasm] → H+ [cytosol] + N-(2-Methyl-3-Chloro-5-Hydroxyphenyl)-Anthranilic Acid [cytosol]

1079. beta-glucuronidase reaction product export N-(2-Methyl-3-Chloro-5-Hydroxyphenyl)-Anthranilic Acid, periplasmatic
   N-(2-Methyl-3-Chloro-5-Hydroxyphenyl)-Anthranilic Acid [cytosol] → N-(2-Methyl-3-Chloro-5-Hydroxyphenyl)-Anthranilic Acid [periplasm]

1080. N-(2-Carboxy-3-Chlorophenyl)-Anthranilic Acid  diffusion extracellular to periplasm
   N-(2-Carboxy-3-Chlorophenyl)-Anthranilic Acid [extracellular space] ⇌ N-(2-Carboxy-3-Chlorophenyl)-Anthranilic Acid [periplasm]

1081. Glucuronate transport in via proton symport N-(2-Carboxy-3-Chlorophenyl)-Anthranilic Acid, periplasmatic
   H+ [periplasm] + N-(2-Carboxy-3-Chlorophenyl)-Anthranilic Acid [periplasm] → H+ [cytosol] + N-(2-Carboxy-3-Chlorophenyl)-Anthranilic Acid [cytosol]

1082. N-(2-Methyl-3-Chloro-4-Metoxyphenyl)-Anthranilic Acid  diffusion extracellular to periplasm
   N-(2-Methyl-3-Chloro-4-Metoxyphenyl)-Anthranilic Acid [extracellular space] ⇌ N-(2-Methyl-3-Chloro-4-Metoxyphenyl)-Anthranilic Acid [periplasm]

1083. Glucuronate transport in via proton symport N-(2-Methyl-3-Chloro-4-Metoxyphenyl)-Anthranilic Acid, periplasmatic
   H+ [periplasm] + N-(2-Methyl-3-Chloro-4-Metoxyphenyl)-Anthranilic Acid [periplasm] → H+ [cytosol] + N-(2-Methyl-3-Chloro-4-Metoxyphenyl)-Anthranilic Acid [cytosol]

1084. beta-glucuronidase reaction product export Tolfenamic Acid, periplasmatic
   Tolfenamic Acid [cytosol] → Tolfenamic Acid [periplasm]

1085. Tolfenamic Acid diffusion extracellular to periplasm
   Tolfenamic Acid [extracellular space] ⇌ Tolfenamic Acid [periplasm]

1086. Telmisartan Glucuronide diffusion extracellular to periplasm
   Telmisartan Glucuronide [extracellular space] ⇌ Telmisartan Glucuronide [periplasm]

1087. Glucuronate transport in via proton symport Telmisartan Glucuronide, periplasmatic
   H+ [periplasm] + Telmisartan Glucuronide [periplasm] → H+ [cytosol] + Telmisartan Glucuronide [cytosol]

1088. beta-glucuronidase reaction product export Telmisartan, periplasmatic
   Telmisartan [cytosol] → Telmisartan [periplasm]

1089. Telmisartan diffusion extracellular to periplasm
   Telmisartan [extracellular space] ⇌ Telmisartan [periplasm]

1090. beta-glucuronidase reaction product export thiomethyl-conjugate-acetaminophen, periplasmatic
   thiomethyl-conjugate-acetaminophen [cytosol] → thiomethyl-conjugate-acetaminophen [periplasm]

1091. thiomethyl-conjugate-acetaminophen diffusion extracellular to periplasm
   thiomethyl-conjugate-acetaminophen [extracellular space] ⇌ thiomethyl-conjugate-acetaminophen [periplasm]

1092. Trimethylamine N-oxide diffusion extracellular to periplasm
   Trimethylamine N-oxide [extracellular space] ⇌ Trimethylamine N-oxide [periplasm]

1093. trimethylamine diffusion extracellular to periplasm
   trimethylamine [extracellular space] ⇌ trimethylamine [periplasm]

1094. Tolcapone N-Acetyl Amino Glucuronide diffusion extracellular to periplasm
   Tolcapone N-Acetyl Amino Glucuronide [extracellular space] ⇌ Tolcapone N-Acetyl Amino Glucuronide [periplasm]

1095. Glucuronate transport in via proton symport Tolcapone N-Acetyl Amino Glucuronide, periplasmatic
   H+ [periplasm] + Tolcapone N-Acetyl Amino Glucuronide [periplasm] → H+ [cytosol] + Tolcapone N-Acetyl Amino Glucuronide [cytosol]

1096. beta-glucuronidase reaction product export Tolcapone N-Acetyl Amino Metabolite, periplasmatic
   Tolcapone N-Acetyl Amino Metabolite [cytosol] → Tolcapone N-Acetyl Amino Metabolite [periplasm]

1097. Tolcapone N-Acetyl Amino Metabolite diffusion extracellular to periplasm
   Tolcapone N-Acetyl Amino Metabolite [extracellular space] ⇌ Tolcapone N-Acetyl Amino Metabolite [periplasm]

1098. Tolcapone Amine Glucuronide diffusion extracellular to periplasm
   Tolcapone Amine Glucuronide [extracellular space] ⇌ Tolcapone Amine Glucuronide [periplasm]

1099. Glucuronate transport in via proton symport Tolcapone Amine Glucuronide, periplasmatic
   H+ [periplasm] + Tolcapone Amine Glucuronide [periplasm] → H+ [cytosol] + Tolcapone Amine Glucuronide [cytosol]

1100. beta-glucuronidase reaction product export Tolcapone Amine Derivative, periplasmatic
   Tolcapone Amine Derivative [cytosol] → Tolcapone Amine Derivative [periplasm]

1101. Tolcapone Amine Derivative diffusion extracellular to periplasm
   Tolcapone Amine Derivative [extracellular space] ⇌ Tolcapone Amine Derivative [periplasm]

1102. Tolcapone 3-Beta-D-Glucuronide diffusion extracellular to periplasm
   Tolcapone 3-Beta-D-Glucuronide [extracellular space] ⇌ Tolcapone 3-Beta-D-Glucuronide [periplasm]

1103. Glucuronate transport in via proton symport Tolcapone 3-Beta-D-Glucuronide, periplasmatic
   H+ [periplasm] + Tolcapone 3-Beta-D-Glucuronide [periplasm] → H+ [cytosol] + Tolcapone 3-Beta-D-Glucuronide [cytosol]

1104. beta-glucuronidase reaction product export Tolcapone?Ñ?è, periplasmatic
   Tolcapone [cytosol] → Tolcapone [periplasm]

1105. Tolcapone?Ñ?è diffusion extracellular to periplasm
   Tolcapone [extracellular space] ⇌ Tolcapone [periplasm]

1106. beta-glucuronidase reaction product export Tempol Hydroxylamine, periplasmatic
   Tempol Hydroxylamine [cytosol] → Tempol Hydroxylamine [periplasm]

1107. Tempol Hydroxylamine diffusion extracellular to periplasm
   Tempol Hydroxylamine [extracellular space] ⇌ Tempol Hydroxylamine [periplasm]

1108. Tempol 1-O-Glucuronide And 4-O-Glucoside diffusion extracellular to periplasm
   Tempol 1-O-Glucuronide And 4-O-Glucoside [extracellular space] ⇌ Tempol 1-O-Glucuronide And 4-O-Glucoside [periplasm]

1109. Glucuronate transport in via proton symport Tempol 1-O-Glucuronide And 4-O-Glucoside, periplasmatic
   H+ [periplasm] + Tempol 1-O-Glucuronide And 4-O-Glucoside [periplasm] → H+ [cytosol] + Tempol 1-O-Glucuronide And 4-O-Glucoside [cytosol]

1110. Tempol 4-O-Glucuronide diffusion extracellular to periplasm
   Tempol 4-O-Glucuronide [extracellular space] ⇌ Tempol 4-O-Glucuronide [periplasm]

1111. Glucuronate transport in via proton symport Tempol 4-O-Glucuronide, periplasmatic
   H+ [periplasm] + Tempol 4-O-Glucuronide [periplasm] → H+ [cytosol] + Tempol 4-O-Glucuronide [cytosol]

1112. beta-glucuronidase reaction product export Tempol 4-O-Glucoside, periplasmatic
   Tempol 4-O-Glucoside [cytosol] → Tempol 4-O-Glucoside [periplasm]

1113. Tempol 4-O-Glucoside diffusion extracellular to periplasm
   Tempol 4-O-Glucoside [extracellular space] ⇌ Tempol 4-O-Glucoside [periplasm]

1114. Trehalose diffusion extracellular to periplasm
   Trehalose [extracellular space] ⇌ Trehalose [periplasm]

1115. trehalose transport via PEP:Pyr PTS, periplasmatic, EC 2.7.1.69
   Phosphoenolpyruvate [cytosol] + Trehalose [periplasm] → Pyruvate [cytosol] + alpha,alpha-Trehalose 6-phosphate [cytosol]

1116. L-tryptophan diffusion extracellular to periplasm
   L-tryptophan [extracellular space] ⇌ L-tryptophan [periplasm]

1117. L-tryptophan reversible transport via proton symport, periplasmatic
   H+ [periplasm] + L-tryptophan [periplasm] ⇌ H+ [cytosol] + L-tryptophan [cytosol]

1118. thiomethyl-sulphoxide-acetaminophen-glucuronide diffusion extracellular to periplasm
   thiomethyl-sulphoxide-acetaminophen-glucuronide [extracellular space] ⇌ thiomethyl-sulphoxide-acetaminophen-glucuronide [periplasm]

1119. Glucuronate transport in via proton symport thiomethyl-sulphoxide-acetaminophen-glucuronide, periplasmatic
   H+ [periplasm] + thiomethyl-sulphoxide-acetaminophen-glucuronide [periplasm] → H+ [cytosol] + thiomethyl-sulphoxide-acetaminophen-glucuronide [cytosol]

1120. thiosulfate(2-) diffusion extracellular to periplasm
   thiosulfate(2-) [extracellular space] ⇌ thiosulfate(2-) [periplasm]

1121. thiosulfate transport via ABC system, periplasmatic, EC 3.6.3.25
   ATP [cytosol] + H2O [cytosol] + thiosulfate(2-) [periplasm] → ADP [cytosol] + H+ [cytosol] + phosphate [cytosol] + thiosulfate(2-) [cytosol]

1122. tetradecanoate (n-C14:0) diffusion extracellular to periplasm
   tetradecanoate (n-C14:0) [extracellular space] ⇌ tetradecanoate (n-C14:0) [periplasm]

1123. Tetradecanoate transport via proton symport, periplasmatic
   H+ [periplasm] + tetradecanoate (n-C14:0) [periplasm] → H+ [cytosol] + tetradecanoate (n-C14:0) [cytosol]

1124. L-tyrosine diffusion extracellular to periplasm
   L-tyrosine [extracellular space] ⇌ L-tyrosine [periplasm]

1125. L-tyrosine reversible transport via proton symport, periplasmatic
   H+ [periplasm] + L-tyrosine [periplasm] ⇌ H+ [cytosol] + L-tyrosine [cytosol]

1126. uracil diffusion extracellular to periplasm
   uracil [extracellular space] ⇌ uracil [periplasm]

1127. uracil transport in via proton symport, periplasmatic
   H+ [periplasm] + uracil [periplasm] → H+ [cytosol] + uracil [cytosol]

1128. Uridine diffusion extracellular to periplasm
   Uridine [extracellular space] ⇌ Uridine [periplasm]

1129. Uridine Transport in via Proton Symport Reversible, periplasmatic
   H+ [periplasm] + Uridine [periplasm] ⇌ H+ [cytosol] + Uridine [cytosol]

1130. Uridine Transport in via Sodium Symport, periplasmatic
   Sodium [periplasm] + Uridine [periplasm] → Sodium [cytosol] + Uridine [cytosol]

1131. L-valine diffusion extracellular to periplasm
   L-valine [extracellular space] ⇌ L-valine [periplasm]

1132. L-valine transport via ABC system, periplasmatic
   ATP [cytosol] + H2O [cytosol] + L-valine [periplasm] → ADP [cytosol] + H+ [cytosol] + phosphate [cytosol] + L-valine [cytosol]

1133. L-valine reversible transport via proton symport, periplasmatic
   H+ [periplasm] + L-valine [periplasm] ⇌ H+ [cytosol] + L-valine [cytosol]

1134. Xanthine diffusion extracellular to periplasm
   Xanthine [extracellular space] ⇌ Xanthine [periplasm]

1135. xanthine transport in via proton symport, periplasmatic
   H+ [periplasm] + Xanthine [periplasm] → H+ [cytosol] + Xanthine [cytosol]

1136. aldehydo-D-xylose diffusion extracellular to periplasm
   aldehydo-D-xylose [extracellular space] ⇌ aldehydo-D-xylose [periplasm]

1137. D-xylose transport via ABC system, periplasmatic
   ATP [cytosol] + H2O [cytosol] + aldehydo-D-xylose [periplasm] → ADP [cytosol] + H+ [cytosol] + phosphate [cytosol] + aldehydo-D-xylose [cytosol]

1138. D-Xylose Reversible Transport, periplasmatic
   aldehydo-D-xylose [periplasm] ⇌ aldehydo-D-xylose [cytosol]

1139. Zinc diffusion extracellular to periplasm
   Zinc [extracellular space] ⇌ Zinc [periplasm]

1140. zinc transport via ABC system, periplasmatic, EC 3.6.3.5
   ATP [cytosol] + H2O [cytosol] + Zinc [periplasm] → ADP [cytosol] + H+ [cytosol] + phosphate [cytosol] + Zinc [cytosol]

Subsystem: Transport, periplasmatic